# Cardiolipin Biosynthesis CL(8:0/11:0/i-16:0/i-24:0) (SMP0304802)

Organism: Mus musculus
Category: Metabolite Pathway / Metabolic

## Summary
Cardiolipin (CL) is an important component of the inner mitochondrial membrane where it constitutes about 20% of the total lipid composition. It is essential for the optimal function of numerous enzymes that are involved in mitochondrial energy metabolism (Wikipedia). Cardiolipin biosynthesis occurs mainly in the mitochondria, but there also exists an alternative synthesis route for CDP-diacylglycerol that takes place in the endoplasmic reticulum. This second route may supplement this pathway. All membrane-localized enzymes are coloured dark green in the image. First, dihydroxyacetone phosphate (or glycerone phosphate) from glycolysis is used by the cytosolic enzyme glycerol-3-phosphate dehydrogenase [NAD(+)] to synthesize sn-glycerol 3-phosphate. Second, the mitochondrial outer membrane enzyme glycerol-3-phosphate acyltransferase esterifies an acyl-group to the sn-1 position of sn-glycerol 3-phosphate to form 1-acyl-sn-glycerol 3-phosphate (lysophosphatidic acid or LPA). Third, the enzyme 1-acyl-sn-glycerol-3-phosphate acyltransferase converts LPA into phosphatidic acid (PA or 1,2-diacyl-sn-glycerol 3-phosphate) by esterifying an acyl-group to the sn-2 position of the glycerol backbone. PA is then transferred to the inner mitochondrial membrane to continue cardiolipin synthesis. Fourth, magnesium-dependent phosphatidate cytidylyltransferase catalyzes the conversion of PA into CDP-diacylglycerol. Fifth, CDP-diacylglycerol--glycerol-3-phosphate 3-phosphatidyltransferase synthesizes phosphatidylglycerophosphate (PGP). Sixth, phosphatidylglycerophosphatase and protein-tyrosine phosphatase dephosphorylates PGP to form phosphatidylglycerol (PG). Last, cardiolipin synthase catalyzes the synthesis of cardiolipin by transferring a phosphatidyl group from a second CDP-diacylglycerol to PG. It requires a divalent metal cation cofactor.

## References
PMID 3027100, PMID 3755721, PMID 3015943, PMID 1721057, PMID 16682971, PMID 16141072